# De Novo Triacylglycerol Biosynthesis TG(18:2(9Z,12Z)/18:0/22:5(4Z,7Z,10Z,13Z,16Z)) (PW139163)

Organism: Mus musculus
Category: Metabolic
Propagated by homology from PW025037

## Description
A triglyceride (TG, triacylglycerol, TAG, or triacylglyceride) is an ester derived from glycerol and three fatty acids. Triglycerides are the main constituents of body fat in humans and other animals, as well as vegetable fat. They are also present in the blood to enable the bidirectional transference of adipose fat and blood glucose from the liver, and are a major component of human skin oils. (Wikipedia) De novo biosynthesis of triglycerides is also known as the phosphatidic acid pathway, and it is mainly associated with the liver and adipose tissue. All membrane-localized enzymes are coloured dark green in the image. First, dihydroxyacetone phosphate (or glycerone phosphate) from glycolysis is used by the cytosolic enzyme glycerol-3-phosphate dehydrogenase [NAD(+)] to synthesize sn-glycerol 3-phosphate. Second, the mitochondrial outer membrane enzyme glycerol-3-phosphate acyltransferase esterifies an acyl-group to the sn-1 position of sn-glycerol 3-phosphate to form 1-acyl-sn-glycerol 3-phosphate (lysophosphatidic acid or LPA). The next three steps are localized to the endoplasmic reticulum membrane. The enzyme 1-acyl-sn-glycerol-3-phosphate acyltransferase converts LPA into phosphatidic acid (1,2-diacyl-sn-glycerol 3-phosphate) by esterifying an acyl-group to the sn-2 position of the glycerol backbone. Next, magnesium-dependent phosphatidate phosphatase catalyzes the conversion of phosphatidic acid into diacylglycerol. Last, the enzyme diacylglycerol O-acyltransferase synthesizes triacylglycerol from diacylglycerol and a fatty acyl-CoA.

## Reactions among these elements
1. Dihydroxyacetone phosphate + NADH => Glycerol 3-phosphate + NAD; catalyst: Glycerol-3-phosphate dehydrogenase [NAD(+)], cytoplasmic (Gpd1)
2. Linoleoyl-CoA + Glycerol 3-phosphate => Coenzyme A + LysoPA(18:2(9Z,12Z)/0:0); catalyst: Glycerol-3-phosphate acyltransferase (Gpam), glycerol-3-phosphate acyltransferase
3. LysoPA(18:2(9Z,12Z)/0:0) + Stearoyl-CoA => Coenzyme A + PA(18:2(9Z,12Z)/18:0); catalyst: 1-Acyl-sn-glycerol-3-phosphate acyltransferase
4. PA(18:2(9Z,12Z)/18:0) + Water => DG(18:2(9Z,12Z)/18:0/0:0) + Phosphate; catalyst: Phosphatidate phosphatase
5. DG(18:2(9Z,12Z)/18:0/0:0) + Osbondoyl-CoA => TG(18:2(9Z,12Z)/18:0/22:5(4Z,7Z,10Z,13Z,16Z)) + Coenzyme A; catalyst: Diacylglycerol O-acyltransferase

## Proteins
Glycerol-3-phosphate dehydrogenase [NAD(+)], cytoplasmic (Gpd1, P13707); Glycerol-3-phosphate dehydrogenase [NAD(+)], cytoplasmic (Gpd1, Q5DTS5); Glycerol-3-phosphate acyltransferase; 1-acyl-sn-glycerol-3-phosphate acyltransferase

## Genes in the diagram
Gpam, Agpat1, Lpin1, Dgat1

## Metabolites
Coenzyme A; DG(18:2(9Z,12Z)/18:0/0:0); Dihydroxyacetone phosphate; Glycerol 3-phosphate; Hydrogen Ion; Linoleoyl-CoA; LysoPA(18:2(9Z,12Z)/0:0); NAD; NADH; Osbondoyl-CoA; PA(18:2(9Z,12Z)/18:0); Phosphate; Stearoyl-CoA; TG(18:2(9Z,12Z)/18:0/22:5(4Z,7Z,10Z,13Z,16Z)); Water